Riboflavin metabolism in Lactobacillus delbrueckii subsp. bulgaricus ATCC 11842 = JCM 1002
Subsystem of Lactobacillus delbrueckii subsp. bulgaricus ATCC 11842 = JCM 1002 (Tjmoutinho/Lactobacillus), a genome-scale metabolic model of Lactobacillus delbrueckii subsp. bulgaricus ATCC 11842 = JCM 1002. It holds 5 reactions and 6 genes.
The model file names no subsystems; reactions are grouped by the subsystem or pathway that their identifiers have in BiGG, VMH, KEGG or MetaCyc, so a group may be only a fragment of its pathway.

1. 6,7-Dimethyl-8-(1-D-ribityl)lumazine:6,7-dimethyl-8-(1-D-ribityl)lumazine 2,3-butanediyltransferase, EC 2.5.1.9
   H+ + 2 6-7-Dimethyl-8--1-D-ribityllumazine => Riboflavin + 4--1-D-Ribitylamino-5-aminouracil  (cytosol)
   Genes: 390333_._12_._peg_._2743

2. ATP:riboflavin 5'-phosphotransferase, EC 2.7.1.26
   ATP + Riboflavin <=> ADP + FMN + H+  (cytosol)
   Genes: (390333_._12_._peg_._917 or 390333_._12_._peg_._918 or 390333_._12_._peg_._919) and (390333_._12_._peg_._917 or 390333_._12_._peg_._918 or 390333_._12_._peg_._919)

3. ATP:FMN adenylyltransferase, EC 2.7.7.2
   ATP + FMN => PPi + FAD  (cytosol)
   Genes: (390333_._12_._peg_._917 or 390333_._12_._peg_._918 or 390333_._12_._peg_._919) and (390333_._12_._peg_._917 or 390333_._12_._peg_._918 or 390333_._12_._peg_._919)

4. 2,5-Diamino-6-hydroxy-4-(5-phosphoribosylamino)-pyrimidine 2-aminohydrolase, EC 3.5.4.26
   H2O + H+ + 2,5-Diamino-6-(5'-phosphoribosylamino)-4-pyrimidineone => NH3 + 5-Amino-6--5-phosphoribosylaminouracil  (cytosol)
   Genes: (390333_._12_._peg_._2741 or 390333_._12_._peg_._2742) and (390333_._12_._peg_._2741 or 390333_._12_._peg_._2742)

5. 5-amino-6-(5-phosphoribitylamino)uracil:NADP+ 1'-oxidoreductase, EC 1.1.1.193
   NADP + 5-Amino-6--5-phosphoribitylaminouracil <=> NADPH + H+ + 5-Amino-6--5-phosphoribosylaminouracil  (cytosol)
   Genes: (390333_._12_._peg_._2741 or 390333_._12_._peg_._2742) or (390333_._12_._peg_._2741 or 390333_._12_._peg_._2742)